Pathway: Nucleotide metabolism - Yersinia pestis Pestoides F (biovar Antiqua)
KEGG pathway ypp01232
Organism: Yersinia pestis Pestoides F (biovar Antiqua) (Prokaryotes > Bacteria > Enterobacteria > Yersinia)
The steps and any description are KEGG's general ones. This genome's genes are matched to them by orthology.
Class: Pathway map

## Deoxyribonucleotide biosynthesis, ADP/GDP/CDP/UDP => dATP/dGTP/dCTP/dUTP (module M00053, complete in this genome)
Step 1: ADP => dADP. dADP + Thioredoxin disulfide + H2O <=> Thioredoxin + ADP (R02017, EC 1.17.4.1). Catalysed by ribonucleoside-diphosphate reductase alpha chain: YPDSF_1623, YPDSF_2479, YPDSF_4071; ribonucleoside-diphosphate reductase beta chain: YPDSF_1624, YPDSF_2480, YPDSF_4070.
Step 2: dADP <=> dATP. ATP + dADP <=> ADP + dATP (R01137, EC 2.7.4.6). Catalysed by nucleoside-diphosphate kinase: YPDSF_2228.
Step 3: New starting compound: GDP => dGDP. dGDP + Thioredoxin disulfide + H2O <=> GDP + Thioredoxin (R02019, EC 1.17.4.1). Catalysed by ribonucleoside-diphosphate reductase alpha chain: YPDSF_1623, YPDSF_2479, YPDSF_4071; ribonucleoside-diphosphate reductase beta chain: YPDSF_1624, YPDSF_2480, YPDSF_4070.
Step 4: dGDP <=> dGTP. ATP + dGDP <=> ADP + dGTP (R01857, EC 2.7.4.6). Catalysed by nucleoside-diphosphate kinase: YPDSF_2228.
Step 5: New starting compound: CDP => dCDP. dCDP + Thioredoxin disulfide + H2O <=> Thioredoxin + CDP (R02024, EC 1.17.4.1). Catalysed by ribonucleoside-diphosphate reductase alpha chain: YPDSF_1623, YPDSF_2479, YPDSF_4071; ribonucleoside-diphosphate reductase beta chain: YPDSF_1624, YPDSF_2480, YPDSF_4070.
Step 6: dCDP <=> dCTP. ATP + dCDP <=> ADP + dCTP (R02326, EC 2.7.4.6). Catalysed by nucleoside-diphosphate kinase: YPDSF_2228.
Step 7: New starting compound: UDP <=> dUDP. dUDP + Thioredoxin disulfide + H2O <=> Thioredoxin + UDP (R02018, EC 1.17.4.1). Catalysed by ribonucleoside-diphosphate reductase alpha chain: YPDSF_1623, YPDSF_2479, YPDSF_4071; ribonucleoside-diphosphate reductase beta chain: YPDSF_1624, YPDSF_2480, YPDSF_4070.
Step 8: dUDP <=> dUTP. ATP + dUDP <=> ADP + dUTP (R02331, EC 2.7.4.6). Catalysed by nucleoside-diphosphate kinase: YPDSF_2228.

## Pyrimidine deoxyribonucleotide biosynthesis, UDP => dTTP (module M00938, complete in this genome)
Step 1: UDP <=> dUDP. Reaction R02018 (YPDSF_1623, YPDSF_2479, YPDSF_4071, YPDSF_1624, YPDSF_2480, YPDSF_4070), as in step 7 of module M00053.
Step 2: dUDP <=> dUTP. Reaction R02331 (YPDSF_2228), as in step 8 of module M00053.
Step 3: dUTP => dUMP. dUTP + H2O <=> dUMP + Diphosphate (R02100, EC 3.6.1.23). Catalysed by dUTP diphosphatase: YPDSF_3858.
Step 4: dUMP => dTMP. dUMP + 5,10-Methylenetetrahydrofolate <=> Dihydrofolate + dTMP (R02101, EC 2.1.1.45). Catalysed by thymidylate synthase: YPDSF_1702.
Step 5: dTMP => dTDP. ATP + dTMP <=> ADP + dTDP (R02094, EC 2.7.4.9). Catalysed by dTMP kinase: YPDSF_1842.
Step 6: dTDP <=> dTTP. ATP + dTDP <=> ADP + dTTP (R02093, EC 2.7.4.6). Catalysed by nucleoside-diphosphate kinase: YPDSF_2228.

## Guanine ribonucleotide biosynthesis, IMP => GDP,GTP (module M00050, complete in this genome)
Step 1: IMP => Xanthosine 5'-phosphate. IMP + NAD+ + H2O <=> Xanthosine 5'-phosphate + NADH + H+ (R01130, EC 1.1.1.205). Catalysed by IMP dehydrogenase: YPDSF_2216.
Step 2: Xanthosine 5'-phosphate => GMP. ATP + Xanthosine 5'-phosphate + Ammonia <=> AMP + Diphosphate + GMP (R01230, EC 6.3.5.2). Catalysed by GMP synthase (glutamine-hydrolysing): YPDSF_2215. Alternatively: ATP + Xanthosine 5'-phosphate + L-Glutamine + H2O <=> AMP + Diphosphate + GMP + L-Glutamate (R01231, EC 6.3.5.2). Catalysed by GMP synthase (glutamine-hydrolysing): YPDSF_2215.
Step 3: GMP <=> GDP. ATP + GMP <=> ADP + GDP (R00332, EC 2.7.4.8). Catalysed by guanylate kinase: YPDSF_3865.
Step 4: GDP <=> GTP. ATP + GDP <=> ADP + GTP (R00330, EC 2.7.4.6). Catalysed by nucleoside-diphosphate kinase: YPDSF_2228.

## Pyrimidine ribonucleotide biosynthesis, UMP => UDP/UTP,CDP/CTP (module M00052, complete in this genome)
Step 1: UMP <=> UDP. ATP + UMP <=> ADP + UDP (R00158, EC 2.7.4.22). Catalysed by uridylate kinase: YPDSF_1666.
Step 2: UDP <=> UTP. ATP + UDP <=> ADP + UTP (R00156, EC 2.7.4.6). Catalysed by nucleoside-diphosphate kinase: YPDSF_2228.
Step 3: UTP => CTP. ATP + UTP + Ammonia <=> ADP + Orthophosphate + CTP (R00571, EC 6.3.4.2). Catalysed by CTP synthase: YPDSF_2982. Alternatively: ATP + UTP + L-Glutamine + H2O <=> ADP + Orthophosphate + CTP + L-Glutamate (R00573, EC 6.3.4.2). Catalysed by CTP synthase: YPDSF_2982.
Step 4: CTP <=> CDP. ATP + CDP <=> ADP + CTP (R00570, EC 2.7.4.6). Catalysed by nucleoside-diphosphate kinase: YPDSF_2228.

## Adenine ribonucleotide biosynthesis, IMP => ADP,ATP (module M00049, complete in this genome)
Step 1: IMP => N6-(1,2-Dicarboxyethyl)-AMP. GTP + IMP + L-Aspartate <=> GDP + Orthophosphate + N6-(1,2-Dicarboxyethyl)-AMP (R01135, EC 6.3.4.4). Catalysed by adenylosuccinate synthase: YPDSF_3596.
Step 2: N6-(1,2-Dicarboxyethyl)-AMP => AMP. N6-(1,2-Dicarboxyethyl)-AMP <=> Fumarate + AMP (R01083, EC 4.3.2.2). Catalysed by adenylosuccinate lyase: YPDSF_1812.
Step 3: AMP <=> ADP. ATP + AMP <=> 2 ADP (R00127, EC 2.7.4.3). Catalysed by adenylate kinase: YPDSF_2754.
Step 4: ADP <=> ATP. ATP + NDP <=> ADP + Nucleoside triphosphate (R00331, EC 2.7.4.6). Catalysed by nucleoside-diphosphate kinase: YPDSF_2228.

## Adenine ribonucleotide degradation, AMP => Urate (module M00958, partly present)
Step 1: AMP => IMP. Reaction R00181. No gene is listed for this step.
Step 2: IMP => Inosine. IMP + H2O <=> Inosine + Orthophosphate (R01126, EC 3.1.3.5, 3.1.3.-). Catalysed by 5'-nucleotidase: YPDSF_2629; 5'/3'-nucleotidase: YPDSF_3002; 5'-nucleotidase / UDP-sugar diphosphatase: YPDSF_2729, YPDSF_2730; GMP/IMP 5'-nucleotidase: YPDSF_0068.
Step 3: From the substrate of step 1: AMP => Adenosine. AMP + H2O <=> Adenosine + Orthophosphate (R00183, EC 3.1.3.5). Catalysed by 5'-nucleotidase: YPDSF_2629; 5'/3'-nucleotidase: YPDSF_3002; 5'-nucleotidase / UDP-sugar diphosphatase: YPDSF_2729, YPDSF_2730.
Step 4: Adenosine => Inosine. Adenosine + H2O <=> Inosine + Ammonia (R01560, EC 3.5.4.4). Catalysed by purine-nucleoside/S-methyl-5'-thioadenosine phosphorylase / adenosine deaminase: YPDSF_2912.
Step 5: Inosine <=> Hypoxanthine. Inosine + Orthophosphate <=> Hypoxanthine + alpha-D-Ribose 1-phosphate (R01863, EC 2.4.2.1). Catalysed by purine-nucleoside phosphorylase: YPDSF_2526; purine-nucleoside phosphorylase: YPDSF_3194; purine-nucleoside/S-methyl-5'-thioadenosine phosphorylase / adenosine deaminase: YPDSF_2912; purine/pyrimidine-nucleoside phosphorylase: YPDSF_2843.
Step 6: Hypoxanthine => Xanthine. Reaction R01768 or R01769. No gene is listed for this step.
Step 7: Xanthine => Urate. Reaction R02103 or R02107. No gene is listed for this step.

## Guanine ribonucleotide degradation, GMP => Urate (module M00959, partly present)
Step 1: GMP => Guanosine. GMP + H2O <=> Guanosine + Orthophosphate (R01227, EC 3.1.3.5, 3.1.3.-). Catalysed by 5'-nucleotidase: YPDSF_2629; 5'/3'-nucleotidase: YPDSF_3002; 5'-nucleotidase / UDP-sugar diphosphatase: YPDSF_2729, YPDSF_2730; GMP/IMP 5'-nucleotidase: YPDSF_0068.
Step 2: Guanosine <=> Guanine. Guanosine + Orthophosphate <=> Guanine + alpha-D-Ribose 1-phosphate (R02147, EC 2.4.2.1). Catalysed by purine-nucleoside phosphorylase: YPDSF_2526; purine-nucleoside phosphorylase: YPDSF_3194; purine-nucleoside/S-methyl-5'-thioadenosine phosphorylase / adenosine deaminase: YPDSF_2912; purine/pyrimidine-nucleoside phosphorylase: YPDSF_2843.
Step 3: Guanine => Xanthine. Reaction R01676. No gene is listed for this step.
Step 4: Xanthine => Urate. Reaction R02103 or R02107. No gene is listed for this step.

## Further reactions
AMP => Adenine. AMP + H2O <=> Adenine + D-Ribose 5-phosphate (R00182, EC 3.2.2.4). Catalysed by AMP nucleosidase: YPDSF_0855; pyrimidine/purine-5'-nucleotide nucleosidase: YPDSF_1680.
Adenine <=> AMP. AMP + Diphosphate <=> Adenine + 5-Phospho-alpha-D-ribose 1-diphosphate (R00190, EC 2.4.2.7). Catalysed by adenine phosphoribosyltransferase: YPDSF_2760, YPDSF_3762.
Hypoxanthine => IMP. IMP + Diphosphate <=> Hypoxanthine + 5-Phospho-alpha-D-ribose 1-diphosphate (R01132, EC 2.4.2.8). Catalysed by hypoxanthine phosphoribosyltransferase: YPDSF_2947.
GMP => IMP. IMP + Ammonia + NADP+ <=> GMP + NADPH + H+ (R01134, EC 1.7.1.7). Catalysed by GMP reductase: YPDSF_2926.
dGTP => Deoxyguanosine. dGTP + H2O <=> Deoxyguanosine + Triphosphate (R01856, EC 3.1.5.1). Catalysed by dGTPase: YPDSF_2975.
dGMP => Deoxyguanosine. dGMP + H2O <=> Deoxyguanosine + Orthophosphate (R01968, EC 3.1.3.5, 3.1.3.89). Catalysed by 5'-nucleotidase: YPDSF_2629; 5'/3'-nucleotidase: YPDSF_3002; 5'-deoxynucleotidase: YPDSF_1968; 5'-nucleotidase / UDP-sugar diphosphatase: YPDSF_2729, YPDSF_2730.
Deoxyguanosine <=> Guanine. Deoxyguanosine + Orthophosphate <=> Guanine + 2-Deoxy-D-ribose 1-phosphate (R01969, EC 2.4.2.1). Catalysed by purine-nucleoside phosphorylase: YPDSF_2526; purine-nucleoside phosphorylase: YPDSF_3194.
Guanine => GMP. GMP + Diphosphate <=> Guanine + 5-Phospho-alpha-D-ribose 1-diphosphate (R01229, EC 2.4.2.22, 2.4.2.8). Catalysed by hypoxanthine phosphoribosyltransferase: YPDSF_2947; xanthine phosphoribosyltransferase: YPDSF_2854.
dGMP <=> dGDP. ATP + dGMP <=> ADP + dGDP (R02090, EC 2.7.4.8). Catalysed by guanylate kinase: YPDSF_3865.
CMP => Cytosine. CMP + H2O <=> Cytosine + D-Ribose 5-phosphate (R00510, EC 3.2.2.10). Catalysed by pyrimidine/purine-5'-nucleotide nucleosidase: YPDSF_1680.
Cytosine => Uracil. Cytosine + H2O <=> Uracil + Ammonia (R00974, EC 3.5.4.1). Catalysed by cytosine/creatinine deaminase: YPDSF_0089.
Uracil => UMP. UMP + Diphosphate <=> Uracil + 5-Phospho-alpha-D-ribose 1-diphosphate (R00966, EC 2.4.2.9). Catalysed by uracil phosphoribosyltransferase: YPDSF_2177.
UMP => Uridine. UMP + H2O <=> Uridine + Orthophosphate (R00963, EC 3.1.3.5, 3.1.3.-). Catalysed by 5'-nucleotidase: YPDSF_2629; 5'/3'-nucleotidase: YPDSF_3002; pyrimidine 5'-nucleotidase: YPDSF_0847; 5'-nucleotidase / UDP-sugar diphosphatase: YPDSF_2729, YPDSF_2730.
Uridine => UMP. ATP + Uridine <=> ADP + UMP (R00964, EC 2.7.1.48). Catalysed by uridine kinase: YPDSF_1452.
UMP => Uracil. UMP + H2O <=> Uracil + D-Ribose 5-phosphate (R12955, EC 3.2.2.10). Catalysed by pyrimidine/purine-5'-nucleotide nucleosidase: YPDSF_1680.
Uridine => UMP. GTP + Uridine <=> GDP + UMP (R00968, EC 2.7.1.48). Catalysed by uridine kinase: YPDSF_1452.
Uridine <=> Uracil. Uridine + Orthophosphate <=> Uracil + alpha-D-Ribose 1-phosphate (R01876, EC 2.4.2.2, 2.4.2.3). Catalysed by uridine phosphorylase: YPDSF_3403; purine/pyrimidine-nucleoside phosphorylase: YPDSF_2843.
CMP => Cytidine. CMP + H2O <=> Cytidine + Orthophosphate (R00511, EC 3.1.3.5, 3.1.3.-). Catalysed by 5'-nucleotidase: YPDSF_2629; 5'/3'-nucleotidase: YPDSF_3002; pyrimidine 5'-nucleotidase: YPDSF_0847; 5'-nucleotidase / UDP-sugar diphosphatase: YPDSF_2729, YPDSF_2730.
Cytidine => CMP. ATP + Cytidine <=> ADP + CMP (R00513, EC 2.7.1.48). Catalysed by uridine kinase: YPDSF_1452.
CMP <=> CDP. ATP + CMP <=> ADP + CDP (R00512, EC 2.7.4.25). Catalysed by CMP/dCMP kinase: YPDSF_2304.
Cytidine => CMP. GTP + Cytidine <=> GDP + CMP (R00517, EC 2.7.1.48). Catalysed by uridine kinase: YPDSF_1452.
Cytidine => Uridine. Cytidine + H2O <=> Uridine + Ammonia (R01878, EC 3.5.4.5). Catalysed by cytidine deaminase: YPDSF_1462.
Cytidine <=> Cytosine. Cytidine + Orthophosphate <=> Cytosine + alpha-D-Ribose 1-phosphate (R02296, EC 2.4.2.2). Catalysed by purine/pyrimidine-nucleoside phosphorylase: YPDSF_2843.
dCTP => dCMP. dCTP + H2O <=> dCMP + Diphosphate (R01668, EC 3.6.1.65). Catalysed by (d)CTP diphosphatase: YPDSF_0967.
dUMP => dUDP. ATP + dUMP <=> ADP + dUDP (R02098, EC 2.7.4.9). Catalysed by dTMP kinase: YPDSF_1842.
dUMP => Deoxyuridine. dUMP + H2O <=> Deoxyuridine + Orthophosphate (R02102, EC 3.1.3.5, 3.1.3.89, 3.1.3.-). Catalysed by 5'-nucleotidase: YPDSF_2629; 5'/3'-nucleotidase: YPDSF_3002; 5'-deoxynucleotidase: YPDSF_1968; pyrimidine 5'-nucleotidase: YPDSF_0847; 5'-nucleotidase / UDP-sugar diphosphatase: YPDSF_2729, YPDSF_2730.
Deoxyuridine => dUMP. ATP + Deoxyuridine <=> ADP + dUMP (R02099, EC 2.7.1.21). Catalysed by thymidine kinase: YPDSF_0957.
dCMP => Deoxycytidine. dCMP + H2O <=> Deoxycytidine + Orthophosphate (R01664, EC 3.1.3.5, 3.1.3.89, 3.1.3.-). Catalysed by 5'-nucleotidase: YPDSF_2629; 5'/3'-nucleotidase: YPDSF_3002; 5'-deoxynucleotidase: YPDSF_1968; pyrimidine 5'-nucleotidase: YPDSF_0847; 5'-nucleotidase / UDP-sugar diphosphatase: YPDSF_2729, YPDSF_2730.
dCMP <=> dCDP. ATP + dCMP <=> ADP + dCDP (R01665, EC 2.7.4.25). Catalysed by CMP/dCMP kinase: YPDSF_2304.
Deoxycytidine => Deoxyuridine. Deoxycytidine + H2O <=> Deoxyuridine + Ammonia (R02485, EC 3.5.4.5). Catalysed by cytidine deaminase: YPDSF_1462.
dCTP => dUTP. dCTP + H2O <=> dUTP + Ammonia (R02325, EC 3.5.4.13). Catalysed by dCTP deaminase: YPDSF_1451.
dTMP => Thymidine. dTMP + H2O <=> Thymidine + Orthophosphate (R01569, EC 3.1.3.5, 3.1.3.89, 3.1.3.-). Catalysed by 5'-nucleotidase: YPDSF_2629; 5'/3'-nucleotidase: YPDSF_3002; 5'-deoxynucleotidase: YPDSF_1968; pyrimidine 5'-nucleotidase: YPDSF_0847; 5'-nucleotidase / UDP-sugar diphosphatase: YPDSF_2729, YPDSF_2730.
Thymidine => dTMP. ATP + Thymidine <=> ADP + dTMP (R01567, EC 2.7.1.21). Catalysed by thymidine kinase: YPDSF_0957.
dTMP => Thymine. dTMP + H2O <=> Thymine + 2-Deoxy-D-ribose 1-phosphate (R12956, EC 3.2.2.10). Catalysed by pyrimidine/purine-5'-nucleotide nucleosidase: YPDSF_1680.
Thymidine <=> Thymine. Thymidine + Orthophosphate <=> Thymine + 2-Deoxy-D-ribose 1-phosphate (R01570, EC 2.4.2.2, 2.4.2.4). Catalysed by thymidine phosphorylase: YPDSF_3196; purine/pyrimidine-nucleoside phosphorylase: YPDSF_2843.
dTTP => dTMP. dTTP + H2O <=> dTMP + Diphosphate (R11323, EC 3.6.1.9, 3.6.1.-). Catalysed by nucleoside triphosphate diphosphatase: YPDSF_2981; nucleoside triphosphate pyrophosphatase: YPDSF_0275.
Inosine <=> IMP. ATP + Inosine <=> ADP + IMP (R01131, EC 2.7.1.73). Catalysed by inosine kinase: YPDSF_2734.
Adenosine <=> Adenine. Adenosine + Orthophosphate <=> Adenine + alpha-D-Ribose 1-phosphate (R01561, EC 2.4.2.1). Catalysed by purine-nucleoside phosphorylase: YPDSF_2526; purine-nucleoside phosphorylase: YPDSF_3194; purine-nucleoside/S-methyl-5'-thioadenosine phosphorylase / adenosine deaminase: YPDSF_2912; purine/pyrimidine-nucleoside phosphorylase: YPDSF_2843.
Xanthine => Xanthosine 5'-phosphate. Xanthosine 5'-phosphate + Diphosphate <=> Xanthine + 5-Phospho-alpha-D-ribose 1-diphosphate (R02142, EC 2.4.2.22, 2.4.2.8). Catalysed by hypoxanthine phosphoribosyltransferase: YPDSF_2947; xanthine phosphoribosyltransferase: YPDSF_2854.
Xanthosine 5'-phosphate => Xanthosine. Xanthosine 5'-phosphate + H2O <=> Xanthosine + Orthophosphate (R02719, EC 3.1.3.5). Catalysed by 5'-nucleotidase: YPDSF_2629; 5'/3'-nucleotidase: YPDSF_3002; 5'-nucleotidase / UDP-sugar diphosphatase: YPDSF_2729, YPDSF_2730.
Xanthosine <=> Xanthine. Xanthosine + Orthophosphate <=> Xanthine + alpha-D-Ribose 1-phosphate (R02297, EC 2.4.2.1). Catalysed by purine-nucleoside phosphorylase: YPDSF_2526; purine-nucleoside phosphorylase: YPDSF_3194; purine/pyrimidine-nucleoside phosphorylase: YPDSF_2843.
ATP => AMP. ATP + H2O <=> AMP + Diphosphate (R00087, EC 3.6.1.9). Catalysed by nucleoside triphosphate diphosphatase: YPDSF_2981.
ATP => dATP. ATP + Formate <=> dATP + CO2 + H2O (R11634, EC 1.1.98.6). Catalysed by ribonucleoside-triphosphate reductase (formate): YPDSF_3264.
GTP => GMP. GTP + H2O <=> GMP + Diphosphate (R00426, EC 3.6.1.9). Catalysed by nucleoside triphosphate diphosphatase: YPDSF_2981.
GTP => dGTP. GTP + Formate <=> dGTP + CO2 + H2O (R11633, EC 1.1.98.6). Catalysed by ribonucleoside-triphosphate reductase (formate): YPDSF_3264.
UTP => UMP. UTP + H2O <=> UMP + Diphosphate (R00662, EC 3.6.1.9, 3.6.1.-). Catalysed by nucleoside triphosphate diphosphatase: YPDSF_2981; nucleoside triphosphate pyrophosphatase: YPDSF_0275; UTP pyrophosphatase: YPDSF_0373.
UTP => dUTP. UTP + Formate <=> dUTP + CO2 + H2O (R11635, EC 1.1.98.6). Catalysed by ribonucleoside-triphosphate reductase (formate): YPDSF_3264.
CTP => CMP. CTP + H2O <=> CMP + Diphosphate (R00515, EC 3.6.1.65, 3.6.1.9, 3.6.1.-). Catalysed by nucleoside triphosphate diphosphatase: YPDSF_2981; nucleoside triphosphate pyrophosphatase: YPDSF_0275; (d)CTP diphosphatase: YPDSF_0967.
CTP => dCTP. CTP + Formate <=> dCTP + CO2 + H2O (R11636, EC 1.1.98.6). Catalysed by ribonucleoside-triphosphate reductase (formate): YPDSF_3264.
Guanosine <=> GMP. ATP + Guanosine <=> ADP + GMP (R01228, EC 2.7.1.73). Catalysed by inosine kinase: YPDSF_2734.
XTP => Xanthosine 5'-phosphate. XTP + H2O <=> Xanthosine 5'-phosphate + Diphosphate (R02720, EC 3.6.1.66). Catalysed by XTP/dITP diphosphohydrolase: YPDSF_0570.
dIDP <=> dITP. ATP + dIDP <=> ADP + dITP (R03530, EC 2.7.4.6). Catalysed by nucleoside-diphosphate kinase: YPDSF_2228.
dITP => 2'-Deoxyinosine 5'-phosphate. dITP + H2O <=> 2'-Deoxyinosine 5'-phosphate + Diphosphate (R03531, EC 3.6.1.66). Catalysed by XTP/dITP diphosphohydrolase: YPDSF_0570.
2'-Deoxyinosine 5'-phosphate => Deoxyinosine. 2'-Deoxyinosine 5'-phosphate + H2O <=> Deoxyinosine + Orthophosphate (R12958, EC 3.1.3.5, 3.1.3.89). Catalysed by 5'-nucleotidase: YPDSF_2629; 5'/3'-nucleotidase: YPDSF_3002; 5'-deoxynucleotidase: YPDSF_1968; 5'-nucleotidase / UDP-sugar diphosphatase: YPDSF_2729, YPDSF_2730.
Deoxyinosine <=> Hypoxanthine. Deoxyinosine + Orthophosphate <=> Hypoxanthine + 2-Deoxy-D-ribose 1-phosphate (R02748, EC 2.4.2.1). Catalysed by purine-nucleoside phosphorylase: YPDSF_2526; purine-nucleoside phosphorylase: YPDSF_3194.
XTP => XDP. XTP + H2O <=> XDP + Orthophosphate (R12589, EC 3.6.1.73). Catalysed by inosine/xanthosine triphosphatase: YPDSF_3180.
ITP => IDP. ITP + H2O <=> IDP + Orthophosphate (R00719, EC 3.6.1.73). Catalysed by inosine/xanthosine triphosphatase: YPDSF_3180.
IDP <=> ITP. ATP + IDP <=> ADP + ITP (R00722, EC 2.7.4.6). Catalysed by nucleoside-diphosphate kinase: YPDSF_2228.
dAMP <=> dADP. ATP + dAMP <=> ADP + dADP (R01547, EC 2.7.4.3). Catalysed by adenylate kinase: YPDSF_2754.
dAMP => Deoxyadenosine. dAMP + H2O <=> Deoxyadenosine + Orthophosphate (R02088, EC 3.1.3.5, 3.1.3.89). Catalysed by 5'-nucleotidase: YPDSF_2629; 5'/3'-nucleotidase: YPDSF_3002; 5'-deoxynucleotidase: YPDSF_1968; 5'-nucleotidase / UDP-sugar diphosphatase: YPDSF_2729, YPDSF_2730.
Deoxyadenosine <=> Adenine. Deoxyadenosine + Orthophosphate <=> Adenine + 2-Deoxy-D-ribose 1-phosphate (R02557, EC 2.4.2.1). Catalysed by purine-nucleoside phosphorylase: YPDSF_2526; purine-nucleoside phosphorylase: YPDSF_3194.

## Modules complete in this genome
Adenine ribonucleotide biosynthesis, IMP => ADP,ATP (M00049)
Guanine ribonucleotide biosynthesis, IMP => GDP,GTP (M00050)
Pyrimidine ribonucleotide biosynthesis, UMP => UDP/UTP,CDP/CTP (M00052)
Deoxyribonucleotide biosynthesis, ADP/GDP/CDP/UDP => dATP/dGTP/dCTP/dUTP (M00053)
Pyrimidine deoxyribonucleotide biosynthesis, UDP => dTTP (M00938)
